# Microbial metabolism in diverse environments - Spirillospora sp. NBC_01491 (part 3 of 3)
KEGG pathway spiq01120
Organism: Spirillospora sp. NBC_01491 (Prokaryotes > Bacteria > Actinomycetota > Spirillospora)
The steps and any description are KEGG's general ones. This genome's genes are matched to them by orthology.

Further reactions
(25S)-3-Oxocholest-4-en-26-oyl-CoA <=> 3-Oxocholest-4,24-dien-26-oyl-CoA. (25S)-3-Oxocholest-4-en-26-oyl-CoA + Acceptor <=> 3-Oxocholest-4,24-dien-26-oyl-CoA + Reduced acceptor (R13463, EC 1.3.99.-). Catalysed by 3-oxocholest-4-en-26-oyl-CoA dehydrogenase beta subunit: OHA34_32070.
Cholest-4-en-3-one <=> (25R)-3-Oxocholest-4-en-26-oate. Cholest-4-en-3-one + 6 Reduced [2Fe-2S] ferredoxin + 3 Oxygen <=> (25R)-3-Oxocholest-4-en-26-oate + 6 Oxidized [2Fe-2S] ferredoxin + 4 H2O (R11361, EC 1.14.15.28). Catalysed by cholest-4-en-3-one 26-monooxygenase: OHA34_17765.
(25R)-3-Oxocholest-4-en-26-oate <=> (25R)-3-Oxocholest-4-en-26-oyl-CoA. (25R)-3-Oxocholest-4-en-26-oate + ATP + CoA <=> (25R)-3-Oxocholest-4-en-26-oyl-CoA + AMP + Diphosphate (R13461, EC 6.2.1.42). Catalysed by 3-oxocholest-4-en-26-oate---CoA ligase: OHA34_17770, OHA34_18015, OHA34_24905, OHA34_24975, OHA34_27360.
Pyridoxine <=> Pyridoxal. Pyridoxine + NADP+ <=> Pyridoxal + NADPH + H+ (R01708, EC 1.1.1.65). Catalysed by pyridoxine 4-dehydrogenase: OHA34_10140, OHA34_23670.
Pyridoxamine <=> Pyridoxal. Pyridoxamine + H2O + Oxygen <=> Pyridoxal + Ammonia + Hydrogen peroxide (R01710, EC 1.4.3.5). Catalysed by pyridoxamine 5'-phosphate oxidase: pdxH (OHA34_27810).
Pyridoxine <=> Pyridoxal. Pyridoxine + Oxygen <=> Pyridoxal + Hydrogen peroxide (R01711, EC 1.4.3.5). Catalysed by pyridoxamine 5'-phosphate oxidase: pdxH.
L-Homoserine <=> O-Phospho-L-homoserine. ATP + L-Homoserine <=> ADP + O-Phospho-L-homoserine (R01771, EC 2.7.1.39). Catalysed by homoserine kinase: thrB (OHA34_16855).
O-Phospho-L-homoserine <=> L-Threonine. O-Phospho-L-homoserine + H2O <=> L-Threonine + Orthophosphate (R01466, EC 4.2.3.1). Catalysed by threonine synthase: thrC (OHA34_16860), thrC (OHA34_27660).
L-Threonine <=> Glycine. L-Threonine <=> Glycine + Acetaldehyde (R00751, EC 4.1.2.48). Catalysed by threonine aldolase: OHA34_08520, OHA34_09105.
L-Homoserine <=> L-Aspartate 4-semialdehyde. L-Homoserine + NAD+ <=> L-Aspartate 4-semialdehyde + NADH + H+ (R01773, EC 1.1.1.3). Catalysed by homoserine dehydrogenase: OHA34_16865.
L-Homoserine <=> L-Aspartate 4-semialdehyde. L-Homoserine + NADP+ <=> L-Aspartate 4-semialdehyde + NADPH + H+ (R01775, EC 1.1.1.3). Catalysed by homoserine dehydrogenase: OHA34_16865.
3-Hydroxy-9,10-secoandrosta-1,3,5(10)-triene-9,17-dione <=> 3,4-Dihydroxy-9,10-secoandrosta-1,3,5(10)-triene-9,17-dione. 3-Hydroxy-9,10-secoandrosta-1,3,5(10)-triene-9,17-dione + Reduced FMN + Oxygen <=> 3,4-Dihydroxy-9,10-secoandrosta-1,3,5(10)-triene-9,17-dione + FMN + H2O (R09819, EC 1.14.14.12). Catalysed by 3-hydroxy-9,10-secoandrosta-1,3,5(10)-triene-9,17-dione monooxygenase: OHA34_25290, OHA34_37650.
3-[(3aS,4S,7aS)-7a-Methyl-1,5-dioxo-octahydro-1H-inden-4-yl]propanoate <=> 3-[(3aS,4S,7aS)-7a-Methyl-1,5-dioxo-octahydro-1H-inden-4-yl]propanoyl-CoA. ATP + 3-[(3aS,4S,7aS)-7a-Methyl-1,5-dioxo-octahydro-1H-inden-4-yl]propanoate + CoA <=> AMP + Diphosphate + 3-[(3aS,4S,7aS)-7a-Methyl-1,5-dioxo-octahydro-1H-inden-4-yl]propanoyl-CoA (R10769, EC 6.2.1.41). Catalysed by HIP---CoA ligase: OHA34_33840, OHA34_37725.
3-[(3aS,4S,7aS)-7a-Methyl-1,5-dioxo-octahydro-1H-inden-4-yl]propanoyl-CoA <=> 3-[(3aS,4S,5R,7aS)-5-Hydroxy-7a-methyl-1-oxooctahydro-1H-inden-4-yl]propanoyl-CoA (R13475, EC 1.1.-.-). Catalysed by hydroxylacyl dehydrogenase: OHA34_37755.
L-Rhamnose <=> L-Rhamnulose (R02437, EC 5.3.1.14). Catalysed by L-rhamnose isomerase / sugar isomerase: rhaI (OHA34_08920).
L-Rhamnulose <=> L-Rhamnulose 1-phosphate. ATP + L-Rhamnulose <=> ADP + L-Rhamnulose 1-phosphate (R03014, EC 2.7.1.5). Catalysed by rhamnulokinase: OHA34_08970.
epsilon-Caprolactone <=> 6-Hydroxyhexanoic acid. epsilon-Caprolactone + H2O <=> 6-Hydroxyhexanoic acid (R03751, EC 3.1.1.17). Catalysed by gluconolactonase: OHA34_30260.
N-Succinyl-LL-2,6-diaminoheptanedioate <=> LL-2,6-Diaminoheptanedioate. N-Succinyl-LL-2,6-diaminoheptanedioate + H2O <=> Succinate + LL-2,6-Diaminoheptanedioate (R02734, EC 3.5.1.18). Catalysed by succinyl-diaminopimelate desuccinylase: dapE (OHA34_30575).
LL-2,6-Diaminoheptanedioate <=> meso-2,6-Diaminoheptanedioate (R02735, EC 5.1.1.7). Catalysed by diaminopimelate epimerase: dapF (OHA34_34250).
meso-2,6-Diaminoheptanedioate <=> L-Lysine. meso-2,6-Diaminoheptanedioate <=> L-Lysine + CO2 (R00451, EC 4.1.1.20). Catalysed by diaminopimelate decarboxylase: OHA34_06985, lysA (OHA34_11770), lysA (OHA34_16870), OHA34_30970.
L-Fuculose 1-phosphate <=> (S)-Lactaldehyde + Glycerone phosphate. L-Fuculose 1-phosphate <=> Glycerone phosphate + (S)-Lactaldehyde (R02262, EC 4.1.2.17). Catalysed by L-fuculose-phosphate aldolase: OHA34_09765.
2-Carboxy-2,5-dihydro-5-oxofuran-2-acetate <=> 2-Oxo-2,3-dihydrofuran-5-acetate. 2-Carboxy-2,5-dihydro-5-oxofuran-2-acetate <=> 2-Oxo-2,3-dihydrofuran-5-acetate + CO2 (R03470, EC 4.1.1.44). Catalysed by 4-carboxymuconolactone decarboxylase: OHA34_01290, OHA34_32800.
D-Allose 6-phosphate <=> D-Allulose 6-phosphate (R09030, EC 5.3.1.6). Catalysed by ribose 5-phosphate isomerase B: OHA34_13355.
3-Hydroxy-3-(4-methylpent-3-en-1-yl)glutaryl-CoA <=> 7-Methyl-3-oxo-6-octenoyl-CoA. 3-Hydroxy-3-(4-methylpent-3-en-1-yl)glutaryl-CoA <=> 7-Methyl-3-oxo-6-octenoyl-CoA + Acetate (R08090, EC 4.1.3.4). Catalysed by hydroxymethylglutaryl-CoA lyase: OHA34_09285, OHA34_15355.
7-Methyl-3-oxo-6-octenoyl-CoA <=> 5-Methylhex-4-enoyl-CoA + Acetyl-CoA. 7-Methyl-3-oxo-6-octenoyl-CoA + CoA <=> 5-Methylhex-4-enoyl-CoA + Acetyl-CoA (R08091, EC 2.3.1.16). Catalysed by acetyl-CoA acyltransferase: OHA34_14525, OHA34_27855, OHA34_31860, OHA34_37765, OHA34_09110, OHA34_10920, OHA34_14395, OHA34_16310.
(2E)-5-Methylhexa-2,4-dienoyl-CoA <=> 3-Hydroxy-5-methylhex-4-enoyl-CoA. (2E)-5-Methylhexa-2,4-dienoyl-CoA + H2O <=> 3-Hydroxy-5-methylhex-4-enoyl-CoA (R08093, EC 4.2.1.17). Catalysed by enoyl-CoA hydratase: OHA34_09760, OHA34_31045, OHA34_32400.
5-Methyl-3-oxo-4-hexenoyl-CoA <=> 3-Methylcrotonyl-CoA. 5-Methyl-3-oxo-4-hexenoyl-CoA + CoA <=> 3-Methylcrotonyl-CoA + Acetyl-CoA (R08095, EC 2.3.1.16). Catalysed by acetyl-CoA acyltransferase: OHA34_14525, OHA34_27855, OHA34_31860, OHA34_37765, OHA34_09110, OHA34_10920, OHA34_14395, OHA34_16310.
O-Phospho-L-serine <=> 3-Phosphonooxypyruvate. O-Phospho-L-serine + 2-Oxoglutarate <=> 3-Phosphonooxypyruvate + L-Glutamate (R04173, EC 2.6.1.52). Catalysed by phosphoserine aminotransferase: serC (OHA34_27790).
2,3,4,5-Tetrahydrodipicolinate <=> (2S,4S)-4-Hydroxy-2,3,4,5-tetrahydrodipicolinate. 2,3,4,5-Tetrahydrodipicolinate + NAD+ + H2O <=> (2S,4S)-4-Hydroxy-2,3,4,5-tetrahydrodipicolinate + NADH + H+ (R04198, EC 1.17.1.8). Catalysed by 4-hydroxy-tetrahydrodipicolinate reductase: dapB (OHA34_15270), dapB (OHA34_33955).
2,3,4,5-Tetrahydrodipicolinate <=> (2S,4S)-4-Hydroxy-2,3,4,5-tetrahydrodipicolinate. 2,3,4,5-Tetrahydrodipicolinate + NADP+ + H2O <=> (2S,4S)-4-Hydroxy-2,3,4,5-tetrahydrodipicolinate + NADPH + H+ (R04199, EC 1.17.1.8). Catalysed by 4-hydroxy-tetrahydrodipicolinate reductase: dapB.
3-Chloro-cis,cis-muconate <=> Protoanemonin. 3-Chloro-cis,cis-muconate <=> Protoanemonin + Hydrochloric acid + CO2 (R05390, EC 5.5.1.1). Catalysed by muconate cycloisomerase: OHA34_15595.
Protoanemonin <=> cis-Acetylacrylate. Protoanemonin + H2O <=> cis-Acetylacrylate (R05510, EC 3.1.1.45). Catalysed by carboxymethylenebutenolidase: OHA34_05435.
2,3,4,5-Tetrahydrodipicolinate <=> N-Succinyl-2-L-amino-6-oxoheptanedioate. Succinyl-CoA + 2,3,4,5-Tetrahydrodipicolinate + H2O <=> CoA + N-Succinyl-2-L-amino-6-oxoheptanedioate (R04365, EC 2.3.1.117). Catalysed by 2,3,4,5-tetrahydropyridine-2,6-dicarboxylate N-succinyltransferase: OHA34_30565.
N-Succinyl-LL-2,6-diaminoheptanedioate <=> N-Succinyl-2-L-amino-6-oxoheptanedioate. N-Succinyl-LL-2,6-diaminoheptanedioate + 2-Oxoglutarate <=> N-Succinyl-2-L-amino-6-oxoheptanedioate + L-Glutamate (R04475, EC 2.6.1.17). Catalysed by acetylornithine/N-succinyldiaminopimelate aminotransferase: OHA34_00925; N-succinyldiaminopimelate aminotransferase: OHA34_36155.
cis-4-Carboxymethylenebut-2-en-4-olide <=> 2-Maleylacetate. cis-4-Carboxymethylenebut-2-en-4-olide + H2O <=> 2-Maleylacetate (R03893, EC 3.1.1.45). Catalysed by carboxymethylenebutenolidase: OHA34_05435.
1,2-Dichloroethane <=> 2-Chloroethanol. 1,2-Dichloroethane + H2O <=> 2-Chloroethanol + Hydrochloric acid (R05284, EC 3.8.1.5). Catalysed by haloalkane dehalogenase: OHA34_04330.
Chloroacetaldehyde <=> Chloroacetic acid. Chloroacetaldehyde + NAD+ + H2O <=> Chloroacetic acid + NADH + H+ (R05286, EC 1.2.1.3). Catalysed by aldehyde dehydrogenase (NAD+): OHA34_10210, OHA34_15280, OHA34_27930, OHA34_32815.
Chloroacetic acid <=> Glycolate. Chloroacetic acid + H2O <=> Glycolate + Hydrochloric acid (R05287, EC 3.8.1.3). Catalysed by haloacetate dehalogenase: OHA34_03400.
4-Methylmuconolactone <=> 3-Methyl-cis,cis-hexadienedioate (R05300, EC 5.5.1.1). Catalysed by muconate cycloisomerase: OHA34_15595.
trans-1,3-Dichloropropene <=> trans-3-Chloro-2-propene-1-ol. trans-1,3-Dichloropropene + H2O <=> trans-3-Chloro-2-propene-1-ol + Hydrochloric acid (R05367, EC 3.8.1.5). Catalysed by haloalkane dehalogenase: OHA34_04330.
trans-3-Chloro-2-propene-1-ol <=> trans-3-Chloroallyl aldehyde. trans-3-Chloro-2-propene-1-ol + NAD+ <=> trans-3-Chloroallyl aldehyde + NADH + H+ (R05233, EC 1.1.1.1). Catalysed by S-(hydroxymethyl)glutathione dehydrogenase / alcohol dehydrogenase: OHA34_31810, OHA34_33515, OHA34_33690; alcohol dehydrogenase, propanol-preferring: OHA34_27830, OHA34_34110.
trans-3-Chloroallyl aldehyde <=> trans-3-Chloroacrylic acid. trans-3-Chloroallyl aldehyde + H2O <=> trans-3-Chloroacrylic acid + 2 H+ (R05237, EC 1.2.1.3). Catalysed by aldehyde dehydrogenase (NAD+): OHA34_10210, OHA34_15280, OHA34_27930, OHA34_32815.
cis-1,3-Dichloropropene <=> cis-3-Chloro-2-propene-1-ol. cis-1,3-Dichloropropene + H2O <=> cis-3-Chloro-2-propene-1-ol + Hydrochloric acid (R05368, EC 3.8.1.5). Catalysed by haloalkane dehalogenase: OHA34_04330.
cis-3-Chloro-2-propene-1-ol <=> cis-3-Chloroallyl aldehyde. cis-3-Chloro-2-propene-1-ol + NAD+ <=> cis-3-Chloroallyl aldehyde + NADH + H+ (R05234, EC 1.1.1.1). Catalysed by S-(hydroxymethyl)glutathione dehydrogenase / alcohol dehydrogenase: OHA34_31810, OHA34_33515, OHA34_33690; alcohol dehydrogenase, propanol-preferring: OHA34_27830, OHA34_34110.
cis-3-Chloroallyl aldehyde <=> cis-3-Chloroacrylic acid. cis-3-Chloroallyl aldehyde + H2O <=> cis-3-Chloroacrylic acid + 2 H+ (R05238, EC 1.2.1.3). Catalysed by aldehyde dehydrogenase (NAD+): OHA34_10210, OHA34_15280, OHA34_27930, OHA34_32815.
1,3,4,6-Tetrachloro-1,4-cyclohexadiene <=> 2,4,5-Trichloro-2,5-cyclohexadiene-1-ol. 1,3,4,6-Tetrachloro-1,4-cyclohexadiene + H2O <=> 2,4,5-Trichloro-2,5-cyclohexadiene-1-ol + Hydrochloric acid (R05369, EC 3.8.1.5). Catalysed by haloalkane dehalogenase: OHA34_04330.
2,4,5-Trichloro-2,5-cyclohexadiene-1-ol <=> 2,5-Dichloro-2,5-cyclohexadiene-1,4-diol. 2,4,5-Trichloro-2,5-cyclohexadiene-1-ol + H2O <=> 2,5-Dichloro-2,5-cyclohexadiene-1,4-diol + Hydrochloric acid (R05370, EC 3.8.1.5). Catalysed by haloalkane dehalogenase: OHA34_04330.
Phenylacetaldehyde <=> Phenylacetic acid. Phenylacetaldehyde + NAD+ + H2O <=> Phenylacetic acid + NADH + H+ (R02536, EC 1.2.1.39). Catalysed by phenylacetaldehyde dehydrogenase: OHA34_14590.
Benzoylacetyl-CoA <=> Benzoyl-CoA. Benzoylacetyl-CoA + CoA <=> Benzoyl-CoA + Acetyl-CoA (R05506, EC 2.3.1.16). Catalysed by acetyl-CoA acyltransferase: OHA34_14525, OHA34_27855, OHA34_31860, OHA34_37765, OHA34_09110, OHA34_10920, OHA34_14395, OHA34_16310.
3-(3-Hydroxyphenyl)propanoic acid <=> 3-(2,3-Dihydroxyphenyl)propanoate. 3-(3-Hydroxyphenyl)propanoic acid + Oxygen + NADH + H+ <=> 3-(2,3-Dihydroxyphenyl)propanoate + H2O + NAD+ (R06786, EC 1.14.13.127). Catalysed by 3-(3-hydroxy-phenyl)propionate hydroxylase: OHA34_37125.
Phenylpropanoate <=> cis-3-(Carboxy-ethyl)-3,5-cyclo-hexadiene-1,2-diol. Phenylpropanoate + Oxygen + NADH + H+ <=> cis-3-(Carboxy-ethyl)-3,5-cyclo-hexadiene-1,2-diol + NAD+ (R06782, EC 1.14.12.19). Catalysed by 3-phenylpropionate/trans-cinnamate dioxygenase ferredoxin reductase component: OHA34_34580, OHA34_35670; 3-phenylpropionate/trans-cinnamate dioxygenase ferredoxin component: OHA34_01520.
cis-2-Chloro-4-carboxymethylenebut-2-en-1,4-olide <=> 2-Chloromaleylacetate. cis-2-Chloro-4-carboxymethylenebut-2-en-1,4-olide + H2O <=> 2-Chloromaleylacetate (R05511, EC 3.1.1.45). Catalysed by carboxymethylenebutenolidase: OHA34_05435.
trans-4-Carboxymethylenebut-2-en-4-olide <=> 2-Maleylacetate. trans-4-Carboxymethylenebut-2-en-4-olide + H2O <=> 2-Maleylacetate (R06838, EC 3.1.1.45). Catalysed by carboxymethylenebutenolidase: OHA34_05435.
Ferulate <=> Feruloyl-CoA. Ferulate + CoA + ATP <=> Feruloyl-CoA + Products of ATP breakdown (R05744, EC 6.2.1.34). Catalysed by trans-feruloyl-CoA synthase: OHA34_05800.
(R)-Limonene <=> Limonene-1,2-epoxide. (R)-Limonene + NADH + Oxygen + H+ <=> Limonene-1,2-epoxide + NAD+ + H2O (R06398, EC 1.14.13.107). Catalysed by limonene 1,2-monooxygenase: OHA34_04290.
2,5-Dichloro-carboxymethylenebut-2-en-4-olide <=> 2,5-Dichloro-4-oxohex-2-enedioate. 2,5-Dichloro-carboxymethylenebut-2-en-4-olide + H2O <=> 2,5-Dichloro-4-oxohex-2-enedioate (R06835, EC 3.1.1.45). Catalysed by carboxymethylenebutenolidase: OHA34_05435.
1-Hydroxymethylnaphthalene <=> 1-Naphthaldehyde. 1-Hydroxymethylnaphthalene + NAD+ <=> 1-Naphthaldehyde + NADH + H+ (R06917, EC 1.1.1.1). Catalysed by S-(hydroxymethyl)glutathione dehydrogenase / alcohol dehydrogenase: OHA34_31810, OHA34_33515, OHA34_33690; alcohol dehydrogenase, propanol-preferring: OHA34_27830, OHA34_34110.
(2-Naphthyl)methanol <=> 2-Naphthaldehyde. (2-Naphthyl)methanol + NAD+ <=> 2-Naphthaldehyde + NADH + H+ (R06927, EC 1.1.1.1). Catalysed by S-(hydroxymethyl)glutathione dehydrogenase / alcohol dehydrogenase: OHA34_31810, OHA34_33515, OHA34_33690; alcohol dehydrogenase, propanol-preferring: OHA34_27830, OHA34_34110.
2-Phenylacetamide <=> Phenylacetic acid. 2-Phenylacetamide + H2O <=> Phenylacetic acid + Ammonia (R02540, EC 3.5.1.4). Catalysed by amidase: OHA34_06755, OHA34_13405, OHA34_33600.
beta-1,2,3,4,5,6-Hexachlorocyclohexane <=> beta-2,3,4,5,6-Pentachlorocyclohexanol. beta-1,2,3,4,5,6-Hexachlorocyclohexane + H2O <=> beta-2,3,4,5,6-Pentachlorocyclohexanol + Hydrochloric acid (R07669, EC 3.8.1.5). Catalysed by haloalkane dehalogenase: OHA34_04330.
beta-2,3,4,5,6-Pentachlorocyclohexanol <=> beta-2,3,5,6-Tetrachloro-1,4-cyclohexanediol. beta-2,3,4,5,6-Pentachlorocyclohexanol + H2O <=> beta-2,3,5,6-Tetrachloro-1,4-cyclohexanediol + Hydrochloric acid (R07670, EC 3.8.1.5). Catalysed by haloalkane dehalogenase: OHA34_04330.
Benzamide <=> Benzoate. Benzamide + H2O <=> Benzoate + Ammonia (R05590, EC 3.5.1.4). Catalysed by amidase: OHA34_06755, OHA34_13405, OHA34_33600.
Trinitrotoluene <=> 4-Hydroxylamino-2,6-dinitrotoluene. Trinitrotoluene + 2 NADPH + 2 H+ <=> 4-Hydroxylamino-2,6-dinitrotoluene + 2 NADP+ + H2O (R08014, EC 1.-.-.-). Catalysed by N-ethylmaleimide reductase: OHA34_18965, OHA34_26610.
2,4-Diamino-6-nitrotoluene <=> 2,4-Diamino-6-hydroxylaminotoluene (R08034, EC 1.12.99.6). Catalysed by hydrogenase large subunit: OHA34_08360; hydrogenase small subunit: OHA34_08355.
Trinitrotoluene <=> 4-Hydroxylamino-2,6-dinitrotoluene. Trinitrotoluene + 2 NADH + 2 H+ <=> 4-Hydroxylamino-2,6-dinitrotoluene + 2 NAD+ + H2O (R08017, EC 1.-.-.-). Catalysed by N-ethylmaleimide reductase: OHA34_18965, OHA34_26610.
Trinitrotoluene <=> 2-Hydroxylamino-4,6-dinitrotoluene. Trinitrotoluene + 2 NADH + 2 H+ <=> 2-Hydroxylamino-4,6-dinitrotoluene + 2 NAD+ + H2O (R08042, EC 1.-.-.-). Catalysed by N-ethylmaleimide reductase: OHA34_18965, OHA34_26610.
5-Fluoromuconolactone <=> 2-Maleylacetate. 5-Fluoromuconolactone + H2O <=> 2-Maleylacetate + Hydrofluoric acid (R08120, EC 3.1.1.45). Catalysed by carboxymethylenebutenolidase: OHA34_05435.
3-Fluoro-cis,cis-muconate <=> 4-Fluoromuconolactone (R08116, EC 5.5.1.1). Catalysed by muconate cycloisomerase: OHA34_15595.
4-Fluoromuconolactone <=> 2-Maleylacetate. 4-Fluoromuconolactone + H2O <=> 2-Maleylacetate + Hydrofluoric acid (R08121, EC 3.1.1.45). Catalysed by carboxymethylenebutenolidase: OHA34_05435.
L-Fucose <=> L-Fucono-1,5-lactone. L-Fucose + NAD+ <=> L-Fucono-1,5-lactone + NADH + H+ (R08926, EC 1.1.1.122). Catalysed by D-threo-aldose 1-dehydrogenase: OHA34_09225.
L-Fucono-1,5-lactone <=> L-Fuconate. L-Fucono-1,5-lactone + H2O <=> L-Fuconate (R10689, EC 3.1.1.120). Catalysed by L-fucono-1,5-lactonase: OHA34_09220.
L-Fuconate <=> 2-Dehydro-3-deoxy-L-fuconate. L-Fuconate <=> 2-Dehydro-3-deoxy-L-fuconate + H2O (R03688, EC 4.2.1.68). Catalysed by L-fuconate dehydratase: OHA34_09250.
2,3,5-Trichlorodienelactone <=> 2,3,5-Trichloromaleylacetate. 2,3,5-Trichlorodienelactone + H2O <=> 2,3,5-Trichloromaleylacetate (R09136, EC 3.1.1.45). Catalysed by carboxymethylenebutenolidase: OHA34_05435.
3-Chloro-2-methyldienelactone <=> 3-Chloro-2-methylmaleylacetate. 3-Chloro-2-methyldienelactone + H2O <=> 3-Chloro-2-methylmaleylacetate (R09220, EC 3.1.1.45). Catalysed by carboxymethylenebutenolidase: OHA34_05435.
2-Chloro-5-methyl-cis-dienelactone <=> 2-Chloro-5-methylmaleylacetate. 2-Chloro-5-methyl-cis-dienelactone + H2O <=> 2-Chloro-5-methylmaleylacetate (R09222, EC 3.1.1.45). Catalysed by carboxymethylenebutenolidase: OHA34_05435.
(S)-Limonene <=> (4S)-Limonene-1,2-epoxide. (S)-Limonene + NADH + H+ + Oxygen <=> (4S)-Limonene-1,2-epoxide + NAD+ + H2O (R09385, EC 1.14.13.107). Catalysed by limonene 1,2-monooxygenase: OHA34_04290.
(S)-Limonene <=> (4S)-Limonene-1,2-epoxide. (S)-Limonene + NADPH + Oxygen + H+ <=> (4S)-Limonene-1,2-epoxide + NADP+ + H2O (R09389, EC 1.14.13.107). Catalysed by limonene 1,2-monooxygenase: OHA34_04290.
(R)-Limonene <=> Limonene-1,2-epoxide. (R)-Limonene + NADPH + Oxygen + H+ <=> Limonene-1,2-epoxide + NADP+ + H2O (R09393, EC 1.14.13.107). Catalysed by limonene 1,2-monooxygenase: OHA34_04290.
1D-chiro-Inositol <=> 1-Keto-D-chiro-inositol. 1D-chiro-Inositol + NAD+ <=> 1-Keto-D-chiro-inositol + NADH + H+ (R09951, EC 1.1.1.369). Catalysed by myo-inositol 2-dehydrogenase / D-chiro-inositol 1-dehydrogenase: OHA34_10265.
5-Androstene-3,17-dione <=> Androstenedione (R09955, EC 5.3.3.1). Catalysed by steroid Delta-isomerase: OHA34_00040, OHA34_12430.
Methanesulfonic acid <=> Sulfite. Methanesulfonic acid + Reduced FMN + Oxygen <=> FMN + Sulfite + H2O + Formaldehyde (R10206, EC 1.14.14.34, 1.14.14.5). Catalysed by FMN reductase: OHA34_08415, OHA34_13335; alkanesulfonate monooxygenase: OHA34_05140, OHA34_05145.
3,24-Dioxocholest-4-en-26-oyl-CoA <=> 3-Oxochol-4-en-24-oyl-CoA. 3,24-Dioxocholest-4-en-26-oyl-CoA + CoA <=> 3-Oxochol-4-en-24-oyl-CoA + Propanoyl-CoA (R13467, EC 2.3.1.16). Catalysed by acetyl-CoA acyltransferase: OHA34_14525, OHA34_27855, OHA34_31860, OHA34_37765, OHA34_09110, OHA34_10920, OHA34_14395, OHA34_16310.
(22S)-Hydroxy-3-oxochol-4-en-24-oyl-CoA <=> 3,22-Dioxochol-4-en-24-oyl-CoA. (22S)-Hydroxy-3-oxochol-4-en-24-oyl-CoA + NAD+ <=> 3,22-Dioxochol-4-en-24-oyl-CoA + NADH + H+ (R13470, EC 1.1.1.-). Catalysed by (22S)-hydroxy-3-oxochol-4-en-24-oyl-CoA dehydrogenase: OHA34_31850.
3,22-Dioxochol-4-en-24-oyl-CoA <=> 3-Oxopregnene-20-carboxyl-CoA. 3,22-Dioxochol-4-en-24-oyl-CoA + CoA <=> 3-Oxopregnene-20-carboxyl-CoA + Acetyl-CoA (R13471, EC 2.3.1.16). Catalysed by acetyl-CoA acyltransferase: OHA34_14525, OHA34_27855, OHA34_31860, OHA34_37765, OHA34_09110, OHA34_10920, OHA34_14395, OHA34_16310.
3-Oxo-4,17-pregnadiene-20-carboxyl-CoA <=> 17-Hydroxy-3-oxo-4-pregnene-20-carboxyl-CoA. 3-Oxo-4,17-pregnadiene-20-carboxyl-CoA + H2O <=> 17-Hydroxy-3-oxo-4-pregnene-20-carboxyl-CoA (R13473, EC 4.2.1.-). Catalysed by 3-oxo-4,17-pregnadiene-20-carboxyl-CoA hydratase beta subunit: OHA34_32085.
17-Hydroxy-3-oxo-4-pregnene-20-carboxyl-CoA <=> Androstenedione. 17-Hydroxy-3-oxo-4-pregnene-20-carboxyl-CoA <=> Androstenedione + Propanoyl-CoA (R13474, EC 4.1.3.-). Catalysed by 17-hydroxy-3-oxo-4-pregnene-20-carboxyl-CoA lyase: OHA34_15385, OHA34_32090.
(2E)-3-[(3aS,4S,5R,7aS)-5-Hydroxy-7a-methyl-1-oxooctahydro-1H-inden-4-yl]prop-2-enoyl-CoA <=> 3-[(3aS,4S,5R,7aS)-5-Hydroxy-7a-methyl-1-oxooctahydro-1H-inden-4-yl]-3-hydroxypropanoyl-CoA. (2E)-3-[(3aS,4S,5R,7aS)-5-Hydroxy-7a-methyl-1-oxooctahydro-1H-inden-4-yl]prop-2-enoyl-CoA + H2O <=> 3-[(3aS,4S,5R,7aS)-5-Hydroxy-7a-methyl-1-oxooctahydro-1H-inden-4-yl]-3-hydroxypropanoyl-CoA (R13477, EC 4.2.1.-). Catalysed by enoyl-CoA hydratase: OHA34_09565, OHA34_14515.
3-[(3aS,4S,5R,7aS)-5-Hydroxy-7a-methyl-1-oxooctahydro-1H-inden-4-yl]-3-oxopropanoyl-CoA <=> (3aS,4S,5R,7aS)-5-Hydroxy-7a-methyl-1-oxooctahydro-1H-indene-4-carboxyl-CoA + Acetyl-CoA. 3-[(3aS,4S,5R,7aS)-5-Hydroxy-7a-methyl-1-oxooctahydro-1H-inden-4-yl]-3-oxopropanoyl-CoA + CoA <=> (3aS,4S,5R,7aS)-5-Hydroxy-7a-methyl-1-oxooctahydro-1H-indene-4-carboxyl-CoA + Acetyl-CoA (R13479, EC 2.3.1.16). Catalysed by acetyl-CoA acyltransferase: OHA34_14525, OHA34_27855, OHA34_31860, OHA34_37765, OHA34_09110, OHA34_10920, OHA34_14395, OHA34_16310.
(3aS,4S,5R,7aS)-5-Hydroxy-7a-methyl-1-oxooctahydro-1H-indene-4-carboxyl-CoA <=> (7aS)-7a-Methyl-1,5-dioxo-2,3,5,6,7,7a-hexahydro-1H-indene-4-carboxyl-CoA (R13480). Catalysed by hydroxylacyl dehydrogenase: OHA34_37755; acyl-CoA dehydrogenase: OHA34_37840.
(3R)-2-(2-carboxyethyl)-3-methyl-6-oxocyclohex-1-ene-1-carboxyl-CoA <=> 9-Carboxy-6-methyl-3,7-dioxononanoyl-CoA. (3R)-2-(2-carboxyethyl)-3-methyl-6-oxocyclohex-1-ene-1-carboxyl-CoA + H2O <=> 9-Carboxy-6-methyl-3,7-dioxononanoyl-CoA (R13482, EC 4.1.-.-). Catalysed by COCHEA-CoA hydrolase alpha subunit: OHA34_37850; COCHEA-CoA hydrolase beta subunit: OHA34_37845.
9-Carboxy-6-methyl-3,7-dioxononanoyl-CoA <=> 7-Carboxy-4-methyl-5-oxoheptanoyl-CoA. 9-Carboxy-6-methyl-3,7-dioxononanoyl-CoA + CoA <=> 7-Carboxy-4-methyl-5-oxoheptanoyl-CoA + Acetyl-CoA (R13483, EC 2.3.1.16). Catalysed by acetyl-CoA acyltransferase: OHA34_14525, OHA34_27855, OHA34_31860, OHA34_37765, OHA34_09110, OHA34_10920, OHA34_14395, OHA34_16310.

Other genes on the map
OHA34_09960: CoA transferase [K01796; EC 5.1.99.4]
OHA34_00325: p-hydroxycinnamoyl CoA hydratase/lyase [K18383; EC 4.1.2.61]
OHA34_32075: acyl-CoA dehydrogenase family protein [K22822; EC 1.3.99.-]
OHA34_37750: acyl-CoA dehydrogenase family protein [K28222; EC 1.3.99.-]
OHA34_37865: SDR family oxidoreductase [K28225; EC 1.1.-.-]
OHA34_37855: enoyl-CoA hydratase family protein [K28227; EC 4.1.-.-]
OHA34_00110: acyl-CoA dehydrogenase family protein [K28230; EC 1.3.99.-]
OHA34_33565: acyl-CoA dehydrogenase family protein [K28230; EC 1.3.99.-]
OHA34_33570: acyl-CoA/acyl-ACP dehydrogenase [K28231; EC 1.3.99.-]
OHA34_00105: enoyl-CoA hydratase [K28232; EC 4.2.1.-]

Modules complete in this genome
Ectoine biosynthesis, aspartate => ectoine (M00033)
Pentose phosphate pathway (Pentose phosphate cycle) (M00004)
Pentose phosphate pathway, oxidative phase, glucose-6P => ribulose-5P (M00006)
Pentose phosphate pathway, non-oxidative phase, fructose-6P => ribose-5P (M00007)
Entner-Doudoroff pathway, glucose-6P => glyceraldehyde-3P + pyruvate (M00008)
CAM (Crassulacean acid metabolism), dark (M00168)

Related pathways
Glycolysis / Gluconeogenesis; Citrate cycle (TCA cycle); Pentose phosphate pathway; Fructose and mannose metabolism; Ascorbate and aldarate metabolism; Purine metabolism; Glycine, serine and threonine metabolism; Lysine biosynthesis; Lysine degradation; Tyrosine metabolism; Phenylalanine metabolism; Chlorocyclohexane and chlorobenzene degradation; Benzoate degradation; Fluorobenzoate degradation; Inositol phosphate metabolism; Pyruvate metabolism; Dioxin degradation; Xylene degradation; Toluene degradation; Polycyclic aromatic hydrocarbon degradation; Chloroalkane and chloroalkene degradation; Naphthalene degradation; Aminobenzoate degradation; Glyoxylate and dicarboxylate metabolism; Nitrotoluene degradation; Styrene degradation; Methane metabolism; Carbon fixation by Calvin cycle; Other carbon fixation pathways; Vitamin B6 metabolism; Nicotinate and nicotinamide metabolism; Limonene degradation; Pinene, camphor and geraniol degradation; Nitrogen metabolism; Sulfur metabolism; Caprolactam degradation; Steroid degradation
